Cardiolipin Biosynthesis CL(13:0/13:0/i-20:0/24:0) (SMP0225467)

Organism: Homo sapiens
Category: Metabolite Pathway / Metabolic

Summary
Cardiolipin (CL) is an important component of the inner mitochondrial membrane where it constitutes about 20% of the total lipid composition. It is essential for the optimal function of numerous enzymes that are involved in mitochondrial energy metabolism (Wikipedia). Cardiolipin biosynthesis occurs mainly in the mitochondria, but there also exists an alternative synthesis route for CDP-diacylglycerol that takes place in the endoplasmic reticulum. This second route may supplement this pathway. All membrane-localized enzymes are coloured dark green in the image. First, dihydroxyacetone phosphate (or glycerone phosphate) from glycolysis is used by the cytosolic enzyme glycerol-3-phosphate dehydrogenase [NAD(+)] to synthesize sn-glycerol 3-phosphate. Second, the mitochondrial outer membrane enzyme glycerol-3-phosphate acyltransferase esterifies an acyl-group to the sn-1 position of sn-glycerol 3-phosphate to form 1-acyl-sn-glycerol 3-phosphate (lysophosphatidic acid or LPA). Third, the enzyme 1-acyl-sn-glycerol-3-phosphate acyltransferase converts LPA into phosphatidic acid (PA or 1,2-diacyl-sn-glycerol 3-phosphate) by esterifying an acyl-group to the sn-2 position of the glycerol backbone. PA is then transferred to the inner mitochondrial membrane to continue cardiolipin synthesis. Fourth, magnesium-dependent phosphatidate cytidylyltransferase catalyzes the conversion of PA into CDP-diacylglycerol. Fifth, CDP-diacylglycerol--glycerol-3-phosphate 3-phosphatidyltransferase synthesizes phosphatidylglycerophosphate (PGP). Sixth, phosphatidylglycerophosphatase and protein-tyrosine phosphatase dephosphorylates PGP to form phosphatidylglycerol (PG). Last, cardiolipin synthase catalyzes the synthesis of cardiolipin by transferring a phosphatidyl group from a second CDP-diacylglycerol to PG. It requires a divalent metal cation cofactor.

References
PMID 16678169, PMID 21173190, PMID 22409430, PMID 18238778, PMID 16460752, PMID 24549054, PMID 7772607, PMID 14702039, PMID 17974005